C5-Branched dibasic acid metabolism - Streptomyces sp. CNQ-509
KEGG pathway strc00660
Organism: Streptomyces sp. CNQ-509 (Prokaryotes > Bacteria > Actinomycetota > Streptomyces)
Derived from the reference map by orthology, which does not show that the pathway is active here.
Class: Metabolism > Carbohydrate metabolism

Isoleucine biosynthesis, pyruvate => 2-oxobutanoate (module M00535, partly present)
(1) Pyruvate => (R)-2-Methylmalate. Reaction R07399. No gene is listed for this step.
(2) (R)-2-Methylmalate <=> 2-Methylmaleate. (R)-2-Methylmalate <=> 2-Methylmaleate + H2O (R03896, EC 4.2.1.35). Catalysed by 3-isopropylmalate/(R)-2-methylmalate dehydratase large subunit: AA958_25730; 3-isopropylmalate/(R)-2-methylmalate dehydratase small subunit: AA958_25735.
(3) 2-Methylmaleate <=> D-erythro-3-Methylmalate. 2-Methylmaleate + H2O <=> D-erythro-3-Methylmalate (R03898, EC 4.2.1.35). Catalysed by 3-isopropylmalate/(R)-2-methylmalate dehydratase large subunit: AA958_25730; 3-isopropylmalate/(R)-2-methylmalate dehydratase small subunit: AA958_25735.
(4) D-erythro-3-Methylmalate <=> 2-Oxobutanoate. 2-Oxobutanoate + CO2 + NADH + H+ <=> D-erythro-3-Methylmalate + NAD+ (R00994, EC 1.1.1.85). Catalysed by 3-isopropylmalate dehydrogenase: AA958_25615.

Further reactions
Pyruvate => (S)-2-Acetolactate. (S)-2-Acetolactate + CO2 <=> 2 Pyruvate (R00226, EC 2.2.1.6). Catalysed by acetolactate synthase I/II/III large subunit: AA958_25555, AA958_31720; acetolactate synthase I/III small subunit: AA958_25560.
Itaconate <=> Itaconyl-CoA. ATP + Itaconate + CoA <=> ADP + Orthophosphate + Itaconyl-CoA (R02404, EC 6.2.1.5). Catalysed by succinyl-CoA synthetase alpha subunit: AA958_21705; succinyl-CoA synthetase beta subunit: AA958_21700.

Compounds on the reference map, across all species
Pyruvate; Acetyl-CoA; L-Glutamate; 2-Oxoglutarate; Acetate; Glyoxylate; Propanoyl-CoA; 2-Oxobutanoate; cis-Aconitate; Itaconate; Itaconyl-CoA; 4-Methylene-L-glutamate; (R)-Acetoin; (3S)-Citramalyl-CoA; 4-Methylene-L-glutamine; Mesaconate; 2-Methylmaleate; trans-Aconitate; (R)-2-Methylmalate; (S)-2-Methylmalate; 2-Hydroxyglutarate; Propanoyl phosphate; L-threo-3-Methylaspartate; (S)-2-Acetolactate; L-erythro-3-Methylmalyl-CoA; 2-Methylfumaryl-CoA; L-threo-3-Methylmalate; Methyloxaloacetate; D-threo-3-Methylmalate; D-erythro-3-Methylmalate; Parapyruvate; 4-Hydroxy-4-methylglutamate; 4-Methylene-2-oxoglutarate; 4-Methyl-L-glutamate; 2-Hydroxyparaconate

Related pathways
Glycolysis / Gluconeogenesis; Citrate cycle (TCA cycle); Alanine, aspartate and glutamate metabolism; Valine, leucine and isoleucine biosynthesis; Pyruvate metabolism; Propanoate metabolism; Nicotinate and nicotinamide metabolism
